Glycine and Serine Metabolism in an organism or community that the file does not name
Subsystem of GCF_027687515.1 (pascalaldo/bigg_models_data), a genome-scale metabolic model of an organism or community that the file does not name. It holds 10 reactions and 16 genes.
The model file names no subsystems; reactions are grouped by the subsystem or pathway that their identifiers have in BiGG, VMH, KEGG or MetaCyc, so a group may be only a fragment of its pathway.

1. 4-hydroxy-L-threonine aldolase (4HTHRA)
   4-Hydroxy-L-threonine <=> Glycolaldehyde + Glycine  (cytosol)

2. Glycine hydroxymethyltransferase, reversible (GHMT2r), EC 2.1.2.1
   L-Serine + 5,6,7,8-Tetrahydrofolate <=> Glycine + H2O + 5,10-Methylenetetrahydrofolate  (cytosol)
   Genes: CLOINNGCF_027687515_04370

3. D-serine dehydrogenase (DSERDHr)
   NADP+ + D-Serine <=> 2-Aminomalonate semialdehyde + H+ + NADPH  (cytosol)
   Genes: CLOINNGCF_027687515_03495

4. L-serine dehydrogenase (LSERDHr), EC 1.1.1.276
   NADP+ + L-Serine <=> 2-Aminomalonate semialdehyde + H+ + NADPH  (cytosol)
   Genes: CLOINNGCF_027687515_03495

5. Glycerate kinase (GLYCK2), EC 2.7.1.165, 2.7.1.31
   ATP + (R)-Glycerate => D-Glycerate 2-phosphate + ADP + H+  (cytosol)
   Genes: CLOINNGCF_027687515_15475

6. Homoserine dehydrogenase  NADH   irreversible (HSDxi), EC 1.1.1.3
   L-Aspartate 4-semialdehyde + H+ + NADH => L-Homoserine + NAD+  (cytosol)
   Genes: CLOINNGCF_027687515_16190

7. Phosphoglycerate dehydrogenase (PGCD), EC 1.1.1.95
   3-Phospho-D-glycerate + NAD+ => 3-Phosphohydroxypyruvate + H+ + NADH  (cytosol)
   Genes: CLOINNGCF_027687515_01730 or CLOINNGCF_027687515_08970 or CLOINNGCF_027687515_15885 or CLOINNGCF_027687515_17055 or CLOINNGCF_027687515_19560 or CLOINNGCF_027687515_21125 or (CLOINNGCF_027687515_09805 and CLOINNGCF_027687515_15885)

8. Phosphoserine transaminase (PSERT), EC 2.6.1.52
   3-Phosphohydroxypyruvate + L-Glutamate => 2-Oxoglutarate + O-Phospho-L-serine  (cytosol)
   Genes: CLOINNGCF_027687515_08975

9. Phosphoserine phosphatase (L-serine) (PSP_L), EC 3.1.3.3
   H2O + O-Phospho-L-serine => Phosphate + L-Serine  (cytosol)
   Genes: CLOINNGCF_027687515_20845

10. L-serine deaminase (SERD_L), EC 4.3.1.15, 4.3.1.17, 4.3.1.19
   L-Serine => Ammonium + Pyruvate  (cytosol)
   Genes: CLOINNGCF_027687515_06250 or CLOINNGCF_027687515_07530 or CLOINNGCF_027687515_20320

Genes: CLOINNGCF_027687515_03495, CLOINNGCF_027687515_04370, CLOINNGCF_027687515_15475, CLOINNGCF_027687515_16190, CLOINNGCF_027687515_01730, CLOINNGCF_027687515_08970, CLOINNGCF_027687515_15885, CLOINNGCF_027687515_17055, CLOINNGCF_027687515_19560, CLOINNGCF_027687515_21125, CLOINNGCF_027687515_09805, CLOINNGCF_027687515_08975, CLOINNGCF_027687515_20845, CLOINNGCF_027687515_06250, CLOINNGCF_027687515_07530, CLOINNGCF_027687515_20320